acrylate degradation II in an organism or community that the file does not name
Subsystem of bin_023 (David-Lee86/min-com-choc), a genome-scale metabolic model of an organism or community that the file does not name. It holds 3 reactions and 3 genes.

1. propionate-CoA ligase
   CoA + acrylate + ATP → acryloyl-CoA + diphosphate + AMP  (cytosol)
   Genes: (bin_023_contig24_49453_49887_+) or (bin_023_contig24_47941_48165_+) or (bin_023_contig24_48081_49493_+)

2. 3-Hydroxypropionyl-CoA hydro-lyase
   3-hydroxypropanoyl-CoA ⇌ acryloyl-CoA + H2O  (cytosol)

3. rxn00668
   acryloyl-CoA + NADPH + H+ → propanoyl-CoA + NADP+  (cytosol)